Terpenoid backbone biosynthesis in Escherichia coli Nissle 1917
Subsystem of AGORA2 Escherichia coli Nissle 1917, a genome-scale metabolic model of Escherichia coli Nissle 1917, version 2.01. It holds 20 reactions and 15 genes.

1. 1-deoxy-D-xylulose 5-phosphate synthase (DXPS), EC 4.1.3.37
   Glyceraldehyde 3-phosphate + proton + Pyruvate -> Carbon dioxide + 1-deoxy-D-xylulose 5-phosphate  (cytosol)
   Genes: 316435.3.3236.peg

2. 1-deoxy-D-xylulose reductoisomerase, reversible (DXPRIr), EC 1.1.1.267
   1-deoxy-D-xylulose 5-phosphate + proton + Nicotinamide adenine dinucleotide phosphate - reduced <-> 2-C-methyl-D-erythritol 4-phosphate + Nicotinamide adenine dinucleotide phosphate  (cytosol)

3. 2-C-methyl-D-erythritol 4-phosphate cytidylyltransferase (MEPCT), EC 2.7.7.60
   2-C-methyl-D-erythritol 4-phosphate + CTP + proton -> 4-(cytidine 5-diphospho)-2-C-methyl-D-erythritol + Diphosphate  (cytosol)
   Genes: ECOLIN_RS15360 or WP_000246149.1

4. 4-(cytidine 5-diphospho)-2-C-methyl-D-erythritol kinase (CDPMEK), EC 2.7.1.148
   4-(cytidine 5-diphospho)-2-C-methyl-D-erythritol + ATP -> 2-phospho-4-(cytidine 5-diphospho)-2-C-methyl-D-erythritol + ADP + proton  (cytosol)
   Genes: ECOLIN_RS07305

5. 2-C-methyl-D-erythritol 2,4-cyclodiphosphate synthase (MECDPS), EC 4.6.1.12
   2-phospho-4-(cytidine 5-diphospho)-2-C-methyl-D-erythritol -> 2-C-methyl-D-erythritol 2,4-cyclodiphosphate + CMP  (cytosol)
   Genes: ECOLIN_RS15355 or WP_001219237.1

6. 2C-methyl-D-erythritol 2,4 cyclodiphosphate dehydratase (MECDPDH2), EC 1.17.7.1
   2-C-methyl-D-erythritol 2,4-cyclodiphosphate + Nicotinamide adenine dinucleotide - reduced -> 1-hydroxy-2-methyl-2-(E)-butenyl 4-diphosphate + Water + Nicotinamide adenine dinucleotide  (cytosol)
   Genes: ECOLIN_RS14290

7. 1-hydroxy-2-methyl-2-(E)-butenyl 4-diphosphate reductase (dmpp) (DMPPS), EC 1.17.1.2
   1-hydroxy-2-methyl-2-(E)-butenyl 4-diphosphate + proton + Nicotinamide adenine dinucleotide - reduced -> Dimethylallyl diphosphate + Water + Nicotinamide adenine dinucleotide  (cytosol)
   Genes: WP_001166395.1 or ECOLIN_RS00145

8. Dimethylallyl-diphosphate:aspulvinone-E dimethylallyltransferase (DMADPMAT)
   Aspulvinone E + 2 Dimethylallyl diphosphate <-> Aspulvinone H + 2 Diphosphate  (cytosol)
   Genes: ECOLIN_RS23320

9. 4-hydroxy-3-methylbut-2-enyl diphosphate reductase (NADP), reversible (DMPPS2r), EC 1.17.1.2
   1-hydroxy-2-methyl-2-(E)-butenyl 4-diphosphate + proton + Nicotinamide adenine dinucleotide phosphate - reduced <-> Dimethylallyl diphosphate + Water + Nicotinamide adenine dinucleotide phosphate  (cytosol)
   Genes: WP_001166395.1 or ECOLIN_RS00145

10. dimethylallyl-diphosphate:leachianone-G 2-dimethylallyltransferase (LCNGDMAT)
   Dimethylallyl diphosphate + Leachianone G <-> Diphosphate + Sophoraflavanone G  (cytosol)
   Genes: ECOLIN_RS24225

11. dimethylallyl-diphosphate:naringenin 8-dimethylallyltransferase (NGNDMAT)
   Dimethylallyl diphosphate + Naringenin <-> Flavaprenin + Diphosphate  (cytosol)
   Genes: ECOLIN_RS22630 or WP_001305044.1

12. 1-hydroxy-2-methyl-2-(E)-butenyl 4-diphosphate reductase (ipdp) (IPDPS), EC 1.17.1.2
   1-hydroxy-2-methyl-2-(E)-butenyl 4-diphosphate + proton + Nicotinamide adenine dinucleotide - reduced -> Water + Isopentenyl diphosphate + Nicotinamide adenine dinucleotide  (cytosol)
   Genes: ECOLIN_RS00145 or WP_001166395.1

13. geranylgeranyltranstransferase (GGTT), EC 2.5.1.81
   2-trans,6-trans,10-trans-geranylgeranyl diphosphate(3-) + Isopentenyl diphosphate -> all-trans-Pentaprenyl diphosphate + Diphosphate  (cytosol)
   Genes: ECOLIN_RS18350

14. trans-pentaprenyltranstransferase (PPTT), EC 2.5.1.90
   Isopentenyl diphosphate + all-trans-Pentaprenyl diphosphate -> all-trans-Hexaprenyl diphosphate + Diphosphate  (cytosol)
   Genes: ECOLIN_RS18350

15. trans-hexaprenyltranstransferase (HEXTT), EC 2.5.1.30
   all-trans-Hexaprenyl diphosphate + Isopentenyl diphosphate -> all-trans-Heptaprenyl diphosphate + Diphosphate  (cytosol)
   Genes: ECOLIN_RS18350

16. all-trans-Heptaprenyltransferase (HETT), EC 2.5.1.90
   all-trans-Heptaprenyl diphosphate + Isopentenyl diphosphate -> all-trans-Octaprenyl diphosphate + Diphosphate  (cytosol)
   Genes: ECOLIN_RS18350

17. prenyl transferase (PREN), EC 2.5.1.30
   Farnesyl diphosphate + 4 Isopentenyl diphosphate -> all-trans-Heptaprenyl diphosphate + 4 Diphosphate  (cytosol)

18. isopentenyl-diphosphateNAD(P)+ oxidoreductase (IPDPS2), EC 1.17.1.2
   1-hydroxy-2-methyl-2-(E)-butenyl 4-diphosphate + proton + Nicotinamide adenine dinucleotide phosphate - reduced -> Water + Isopentenyl diphosphate + Nicotinamide adenine dinucleotide phosphate  (cytosol)
   Genes: ECOLIN_RS00145 or WP_001166395.1

19. S-prenyl-L-cysteine:oxygen oxidoreductase (PCYSOR)
   Water + O2 + Prenyl-L-cysteine -> L-cysteine + Hydrogen peroxide + Prenal  (cytosol)
   Genes: WP_001443156.1

20. solanesyl-diphosphate:4-hydroxybenzoate nonaprenyltransferase (SDPNPT)
   4-hydroxybenzoate + all-trans-Nonaprenyl diphosphate; solanesyl diphosphate <-> Nonaprenyl-4-hydroxybenzoate + Diphosphate  (cytosol)
   Genes: ECOLIN_RS23320